Pinene, camphor and geraniol degradation - Vibrio cholerae O1 El Tor FJ147
KEGG pathway vcf00907
Organism: Vibrio cholerae O1 El Tor FJ147 (Prokaryotes > Bacteria > other Gammaproteobacteria > Vibrio)
Derived from the reference map by orthology, which does not show that the pathway is active here.
Class: Metabolism > Metabolism of terpenoids and polyketides

[Reactions]
7-Methyl-3-oxo-6-octenoyl-CoA => 5-Methylhex-4-enoyl-CoA. 7-Methyl-3-oxo-6-octenoyl-CoA + CoA <=> 5-Methylhex-4-enoyl-CoA + Acetyl-CoA (R08091, EC 2.3.1.16). Catalysed by acetyl-CoA acyltransferase: fadA (IR04_18890), IR04_10570.
(2E)-5-Methylhexa-2,4-dienoyl-CoA => 3-Hydroxy-5-methylhex-4-enoyl-CoA. (2E)-5-Methylhexa-2,4-dienoyl-CoA + H2O <=> 3-Hydroxy-5-methylhex-4-enoyl-CoA (R08093, EC 4.2.1.17). Catalysed by 3-hydroxyacyl-CoA dehydrogenase / enoyl-CoA hydratase / 3-hydroxybutyryl-CoA epimerase: fadJ (IR04_10575); 3-hydroxyacyl-CoA dehydrogenase / enoyl-CoA hydratase / 3-hydroxybutyryl-CoA epimerase / enoyl-CoA isomerase: fadB (IR04_18885).
3-Hydroxy-5-methylhex-4-enoyl-CoA => 5-Methyl-3-oxo-4-hexenoyl-CoA. 3-Hydroxy-5-methylhex-4-enoyl-CoA + NAD+ <=> 5-Methyl-3-oxo-4-hexenoyl-CoA + NADH + H+ (R08094, EC 1.1.1.35). Catalysed by 3-hydroxyacyl-CoA dehydrogenase / enoyl-CoA hydratase / 3-hydroxybutyryl-CoA epimerase: fadJ; 3-hydroxyacyl-CoA dehydrogenase / enoyl-CoA hydratase / 3-hydroxybutyryl-CoA epimerase / enoyl-CoA isomerase: fadB.
5-Methyl-3-oxo-4-hexenoyl-CoA => 3-Methylcrotonyl-CoA. 5-Methyl-3-oxo-4-hexenoyl-CoA + CoA <=> 3-Methylcrotonyl-CoA + Acetyl-CoA (R08095, EC 2.3.1.16). Catalysed by acetyl-CoA acyltransferase: fadA, IR04_10570.
cis-2-Methyl-5-isopropylhexa-2,5-dienoyl-CoA => 3-Hydroxy-2,6-dimethyl-5-methylene-heptanoyl-CoA. cis-2-Methyl-5-isopropylhexa-2,5-dienoyl-CoA + H2O <=> 3-Hydroxy-2,6-dimethyl-5-methylene-heptanoyl-CoA (R06411, EC 4.2.1.17). Catalysed by 3-hydroxyacyl-CoA dehydrogenase / enoyl-CoA hydratase / 3-hydroxybutyryl-CoA epimerase: fadJ; 3-hydroxyacyl-CoA dehydrogenase / enoyl-CoA hydratase / 3-hydroxybutyryl-CoA epimerase / enoyl-CoA isomerase: fadB.
trans-2-Methyl-5-isopropylhexa-2,5-dienoyl-CoA => 3-Hydroxy-2,6-dimethyl-5-methylene-heptanoyl-CoA. trans-2-Methyl-5-isopropylhexa-2,5-dienoyl-CoA + H2O <=> 3-Hydroxy-2,6-dimethyl-5-methylene-heptanoyl-CoA (R06412, EC 4.2.1.17). Catalysed by 3-hydroxyacyl-CoA dehydrogenase / enoyl-CoA hydratase / 3-hydroxybutyryl-CoA epimerase: fadJ; 3-hydroxyacyl-CoA dehydrogenase / enoyl-CoA hydratase / 3-hydroxybutyryl-CoA epimerase / enoyl-CoA isomerase: fadB.
